Core_model_1_0_0_alpha (Subasree514/Flux_Simulations): glucose and glucose-1-phosphate degradation
Organism: an organism or community that the file does not name
4 reactions.

- ATP + beta-D-Glucose => H+ + ADP + GLC-6-P in the cytoplasm. GLUCOKIN-RXN:Glucokinase (EC 2.7.1.2), no gene assigned.
- GLC-1-P <=> GLC-6-P in the cytoplasm. PHOSPHOGLUCMUT-RXN:|Phosphoglucomutase| (EC 5.4.2.2), no gene assigned.
- ATP + beta-D-Glucose => H+ + ADP + GLC-6-P in the plastid. GLUCOKIN-RXN:Glucokinase (EC 2.7.1.2), no gene assigned.
- GLC-1-P <=> GLC-6-P in the plastid. PHOSPHOGLUCMUT-RXN:|Phosphoglucomutase| (EC 5.4.2.2), no gene assigned.